One subsystem of AGORA2 Staphylococcus aureus M1321, a genome-scale metabolic model of Staphylococcus aureus M1321, version 2.01: 33 reactions and 26 genes.

1. (S)-2-methylbutanoyl-CoA:enzyme N6-(dihydrolipoyl)lysine S-(2-methylbutanoyl)transferase, EC 2.3.1.168
   2-methylbutanoyl-CoA(4-) + dihydrolipoamide <-> S-(2-Methylbutanoyl)-dihydrolipoamide + CoA  (cytosol)
   Genes: U7S_RS15520

2. 3-methylbutanoyl-CoA:enzyme N6-(dihydrolipoyl)lysine, EC 2.3.1.168
   dihydrolipoamide + Isovaleryl-CoA <-> S-(2-Methylbutanoyl)-dihydrolipoamide + CoA  (cytosol)
   Genes: U7S_RS15520

3. LPAMMBT2, EC 1.2.4.4
   2-Methyl-1-hydroxybutyl-TPP + lipoamide <-> S-(2-Methylbutanoyl)-dihydrolipoamide + Thiamine diphosphate  (cytosol)
   Genes: U7S_RS15525 and U7S_RS15530

4. Branched-chain alpha-keto acid dehydrogenase, E1 component, beta subunit (EC 1.2.4.4)
   3-methyl-2-oxobutanoate + H+ + Thiamine diphosphate -> 2-Methyl-1-hydroxypropyl-TPP + CO2  (cytosol)
   Genes: U7S_RS15525 and U7S_RS15530

5. LPAMMPT, EC 1.2.4.4
   2-Methyl-1-hydroxypropyl-TPP + lipoamide <-> S-(2-Methylpropanoyl)-dihydrolipoamide + Thiamine diphosphate  (cytosol)
   Genes: U7S_RS15530 and U7S_RS15525

6. 2-methylpropanoyl-coa[c]:enzyme N6-(dihydrolipoyl)lysine, EC 2.3.1.168
   dihydrolipoamide + isobutyryl-CoA(4-) <-> S-(2-Methylpropanoyl)-dihydrolipoamide + CoA  (cytosol)
   Genes: U7S_RS15520

7. 3 methyl 2 oxopentanoate decarboxylase, EC 1.2.4.4
   3-methyl-2-oxopentanoate + H+ + Thiamine diphosphate -> 2-Methyl-1-hydroxybutyl-TPP + CO2  (cytosol)
   Genes: U7S_RS15530 and U7S_RS15525

8. 4-methyl-2-oxopentanoate decarboxylase, EC 1.2.4.4
   4-methyl-2-oxopentanoate + H+ + Thiamine diphosphate -> 3-Methyl-1-hydroxybutyl-TPP + CO2  (cytosol)
   Genes: U7S_RS15530 and U7S_RS15525

9. LPAMMBT, EC 1.2.4.4
   3-Methyl-1-hydroxybutyl-TPP + lipoamide <-> S-(3-Methylbutanoyl)-dihydrolipoamide + Thiamine diphosphate  (cytosol)
   Genes: U7S_RS15525 and U7S_RS15530

10. (S)-2-Aceto-2-hydroxybutanoate pyruvate-lyase (carboxylating), EC 2.2.1.6
   2-Oxobutanoate + Hydroxy ethyl Thiamin diphosphate <-> (S)-2-Aceto-2-hydroxybutanoate + Thiamine diphosphate  (cytosol)
   Genes: 1158487.3.2069_6.peg or 1158487.3.2070_7.peg

11. (S)-2-Aceto-2-hydroxybutanoate isomerase, EC 1.1.1.86, 5.4.99.3
   (S)-2-Aceto-2-hydroxybutanoate <-> (R)-3-Hydroxy-3-methyl-2-oxopentanoate  (cytosol)
   Genes: U7S_RS18195

12. (R)-2,3-Dihydroxy-3-methylpentanoate:NADP+ oxidoreductase, EC 1.1.1.86
   (R)-2,3-Dihydroxy-3-methylpentanoate + NADP+ <-> (R)-3-Hydroxy-3-methyl-2-oxopentanoate + H+ + NADPH  (cytosol)
   Genes: U7S_RS18195

13. ketol-acid reductoisomerase (2-Acetolactate), EC 1.1.1.86
   (S)-2-Aceto-2-hydroxybutanoate + H+ + NADPH <-> (R)-2,3-Dihydroxy-3-methylpentanoate + NADP+  (cytosol)
   Genes: 1158487.3.2071.peg

14. Dihydroxy-acid dehydratase (2,3-dihydroxy-3-methylpentanoate), EC 4.2.1.9
   (R)-2,3-Dihydroxy-3-methylpentanoate -> 3-methyl-2-oxopentanoate + H2O  (cytosol)
   Genes: 1158487.3.2068.peg

15. Isoleucine Transaminase, EC 2.6.1.42
   2-Oxoglutarate + L-isoleucine <-> 3-methyl-2-oxopentanoate + L-glutamate  (cytosol)
   Genes: 1158487.3.482_18.peg

16. Leucine Transaminase, EC 2.6.1.42, 2.6.1.6, 2.6.1.67
   2-Oxoglutarate + L-leucine <-> 4-methyl-2-oxopentanoate + L-glutamate  (cytosol)
   Genes: 1158487.3.482_18.peg

17. Valine Transaminase, EC 2.6.1.42, 2.6.1.6
   2-Oxoglutarate + L-valine <-> 3-methyl-2-oxobutanoate + L-glutamate  (cytosol)
   Genes: 1158487.3.482_18.peg

18. 3-methyl-2-oxobutanoate synthase, EC 2.3.3.13, 4.1.3.12
   3-Carboxy-3-hydroxy-4-methylpentanoate + CoA + H+ <-> 3-methyl-2-oxobutanoate + Acetyl-CoA + H2O  (cytosol)
   Genes: 1158487.3.2072.peg

19. pyruvatethiamin diphosphate acetaldehydetransferase, EC 2.2.1.6
   H+ + Pyruvate + Thiamine diphosphate -> CO2 + Hydroxy ethyl Thiamin diphosphate  (cytosol)
   Genes: U7S_RS08490 or (U7S_RS18190 and U7S_RS18185) or U7S_RS05105 or (U7S_RS12825 and U7S_RS12830)

20. 2-Acetolactate pyruvate-lyase (carboxylating), EC 2.2.1.6
   (S)-2-Acetolactate + Thiamine diphosphate <-> Hydroxy ethyl Thiamin diphosphate + Pyruvate  (cytosol)
   Genes: 1158487.3.2069_6.peg or 1158487.3.2070_7.peg

21. Lipoamide synthase, EC 1.2.4.1
   S-Acetyldihydrolipoamide + Thiamine diphosphate -> Hydroxy ethyl Thiamin diphosphate + lipoamide  (cytosol)
   Genes: U7S_RS12825 and U7S_RS12830

22. (S)-2-methylbutanoyl-CoA:oxygen 2,3-oxidoreductase, EC 1.3.8.1
   2 2-methylbutanoyl-CoA(4-) + O2 -> 2 2-methylcrotonoyl-CoA(4-) + 2 H2O  (cytosol)
   Genes: U7S_RS05470 or U7S_RS08425

23. dihydroxy-acid dehydratase (2,3-dihydroxy-3-methylbutanoate), EC 4.2.1.9
   (R)-2,3-Dihydroxy-3-methylbutanoate -> 3-methyl-2-oxobutanoate + H2O  (cytosol)
   Genes: 1158487.3.2068.peg

24. 3 hydroxyisobutyrate dehydrogenase, EC 1.1.1.31
   3-hydroxy-2-methylpropanoate + NAD+ -> 2-methyl-3-oxopropanoate + H+ + NADH  (cytosol)
   Genes: U7S_RS08710 or U7S_RS05775

25. (2R,3S)-3-methylmalate:NAD+ oxidoreductase
   D-erythro-3-Methylmalate + NAD+ -> 2-Oxobutanoate + CO2 + NADH  (cytosol)
   Genes: 1158487.3.2073.peg

26. 3-isopropylmalate dehydrogenase (EC 1.1.1.85)
   3-Carboxy-2-hydroxy-4-methylpentanoate + NAD+ <-> 3-Carboxy-4-methyl-2-oxopentanoate + H+ + NADH  (cytosol)
   Genes: 1158487.3.2073.peg

27. 2-Oxo-4-methyl-3-carboxypentanoate decarboxylation, EC 1.1.1.85
   3-Carboxy-4-methyl-2-oxopentanoate + H+ -> 4-methyl-2-oxopentanoate + CO2  (cytosol)

28. 3-isopropylmalate dehydratase, EC 4.2.1.33
   3-Carboxy-2-hydroxy-4-methylpentanoate <-> 2-Isopropylmaleate + H2O  (cytosol)
   Genes: 1158487.3.2074_15.peg or 1158487.3.2075_16.peg

29. 2-isopropylmalate hydratase, EC 4.2.1.33
   2-Isopropylmaleate + H2O <-> 3-Carboxy-3-hydroxy-4-methylpentanoate  (cytosol)
   Genes: 1158487.3.2074_15.peg or 1158487.3.2075_16.peg

30. ketol-acid reductoisomerase (2,3-dihydroxy-3-methylbutanoate), EC 1.1.1.86
   (R)-2,3-Dihydroxy-3-methylbutanoate + NADP+ <-> (S)-2-Acetolactate + H+ + NADPH  (cytosol)
   Genes: 1158487.3.2071.peg

31. (S)-2-Acetolactate isomerase, EC 5.4.99.3, 1.1.1.86
   (S)-2-Acetolactate <-> 2-Oxo-3-hydroxyisovalerate  (cytosol)
   Genes: 1158487.3.2071.peg

32. ketol-acid reductoisomerase (2,3-dihydroxy-3-methylbutanoate), EC 1.1.1.86
   (R)-2,3-Dihydroxy-3-methylbutanoate + NADP+ <-> 2-Oxo-3-hydroxyisovalerate + H+ + NADPH  (cytosol)
   Genes: 1158487.3.2071.peg

33. 2-Methylacetyl-CoA thiolase, EC 2.3.1.16
   2-methylacetoacetyl-CoA(4-) + CoA -> Acetyl-CoA + Propanoyl-CoA  (cytosol)
   Genes: U7S_RS08705 or U7S_RS09305 or U7S_RS10320

Subsystem: Valine, leucine, and isoleucine metabolism